One subsystem of 778 (emmaatlls/git_repository_emma), a genome-scale metabolic model of an organism or community that the file does not name: 16 reactions and 25 genes.
The model file names no subsystems; reactions are grouped by the subsystem or pathway that their identifiers have in BiGG, VMH, KEGG or MetaCyc, so a group may be only a fragment of its pathway.

- L-Aspartate + ATP ⇌ 4-Phospho-L-aspartate + ADP in the cytosol. Aspartate kinase (EC 2.7.2.4), encoded by CMBLPF_03323.
- L-Aspartate 4-semialdehyde + NADP+ + Phosphate ⇌ 4-Phospho-L-aspartate + H+ + NADPH in the cytosol. Aspartate-semialdehyde dehydrogenase (EC 1.2.1.11), encoded by CMBLPF_04186.
- L-Allo-threonine + NADP+ ⇌ L-2-Amino-3-oxobutanoate + H+ + NADPH in the cytosol. L-allo-threonine dehydrogenase (EC 1.1.1.381), encoded by CMBLPF_05200.
- L-Homoserine + NADP+ ⇌ L-Aspartate 4-semialdehyde + H+ + NADPH in the cytosol. Homoserine dehydrogenase (NADPH) (EC 1.1.1.3), encoded by CMBLPF_01897.
- L-Aspartate 4-semialdehyde + Pyruvate → 2,3-Dihydrodipicolinate + 2 H2O + H+ in the cytosol. Dihydrodipicolinate synthase, encoded by CMBLPF_00633 or CMBLPF_00773 or CMBLPF_01184 or CMBLPF_01317 or CMBLPF_02225 or CMBLPF_05180.
- 2,3-Dihydrodipicolinate + H+ + NADPH → NADP+ + 2,3,4,5-Tetrahydrodipicolinate in the cytosol. Dihydrodipicolinate reductase (NADPH) (EC 1.3.1.26), encoded by CMBLPF_00099 or CMBLPF_05181.
- H2O + Succinyl-CoA + 2,3,4,5-Tetrahydrodipicolinate → CoA + N-Succinyl-2-L-amino-6-oxoheptanedioate in the cytosol. Tetrahydrodipicolinate succinylase (EC 2.3.1.117), encoded by CMBLPF_00450.
- 2-Oxoglutarate + N-Succinyl-LL-2,6-diaminoheptanedioate ⇌ L-Glutamate + N-Succinyl-2-L-amino-6-oxoheptanedioate in the cytosol. Succinyldiaminopimelate transaminase (EC 2.6.1.17), encoded by CMBLPF_00529 or CMBLPF_04114.
- ATP + L-Homoserine → ADP + H+ + O-Phospho-L-homoserine in the cytosol. Homoserine kinase (EC 2.7.1.39), encoded by CMBLPF_01072.
- H2O + O-Phospho-L-homoserine → Phosphate + L-Threonine in the cytosol. Threonine synthase (EC 4.2.3.1), encoded by CMBLPF_01088.
- L-Threonine → Acetaldehyde + Glycine in the cytosol. Threonine aldolase (EC 4.1.2.48, 4.1.2.5), encoded by CMBLPF_01488 or CMBLPF_03581.
- H2O + N-Succinyl-LL-2,6-diaminoheptanedioate → LL-2,6-Diaminoheptanedioate + Succinate in the cytosol. Succinyl-diaminopimelate desuccinylase (EC 3.5.1.18), encoded by CMBLPF_00440 or CMBLPF_05600.
- LL-2,6-Diaminoheptanedioate ⇌ Meso-2,6-Diaminoheptanedioate in the cytosol. Diaminopimelate epimerase (EC 5.1.1.7), encoded by CMBLPF_03997.
- Meso-2,6-Diaminoheptanedioate + H+ → CO2 + L-Lysine in the cytosol. Diaminopimelate decarboxylase (EC 4.1.1.20), encoded by CMBLPF_03381.
- H+ + L-Lysine → 1,5-Diaminopentane + CO2 in the cytosol. Lysine decarboxylase (EC 4.1.1.18), encoded by CMBLPF_00451 or CMBLPF_01371.
- L-Allo-threonine → Acetaldehyde + Glycine in the cytosol. L-allo-Threonine Aldolase, encoded by CMBLPF_01488 or CMBLPF_03581.

Genes: CMBLPF_04186, CMBLPF_03323, CMBLPF_05200, CMBLPF_03381, CMBLPF_03997, CMBLPF_00099, CMBLPF_05181, CMBLPF_00633, CMBLPF_00773, CMBLPF_01184, CMBLPF_01317, CMBLPF_02225, CMBLPF_05180, CMBLPF_01897, CMBLPF_01072, CMBLPF_00451, CMBLPF_01371, CMBLPF_00440, CMBLPF_05600, CMBLPF_00529, CMBLPF_04114, CMBLPF_00450, CMBLPF_01488, CMBLPF_03581, CMBLPF_01088

Subsystem: Threonine and Lysine Metabolism